Nucleotide metabolism - Aeromicrobium erythreum
KEGG pathway aer01232
Organism: Aeromicrobium erythreum (Prokaryotes > Bacteria > Actinomycetota > Aeromicrobium)
The steps and any description are KEGG's general ones. This genome's genes are matched to them by orthology.
Class: Pathway map

Deoxyribonucleotide biosynthesis, ADP/GDP/CDP/UDP => dATP/dGTP/dCTP/dUTP (module M00053, complete in this genome)
Step 1: ADP => dADP. dADP + Thioredoxin disulfide + H2O <=> Thioredoxin + ADP (R02017, EC 1.17.4.1). Catalysed by ribonucleoside-diphosphate reductase alpha chain: AERYTH_07940, AERYTH_14705; ribonucleoside-diphosphate reductase beta chain: AERYTH_14710.
Step 2: dADP <=> dATP. ATP + dADP <=> ADP + dATP (R01137, EC 2.7.4.6). Catalysed by nucleoside-diphosphate kinase: AERYTH_12030.
Step 3: New starting compound: GDP => dGDP. dGDP + Thioredoxin disulfide + H2O <=> GDP + Thioredoxin (R02019, EC 1.17.4.1). Catalysed by ribonucleoside-diphosphate reductase alpha chain: AERYTH_07940, AERYTH_14705; ribonucleoside-diphosphate reductase beta chain: AERYTH_14710.
Step 4: dGDP <=> dGTP. ATP + dGDP <=> ADP + dGTP (R01857, EC 2.7.4.6). Catalysed by nucleoside-diphosphate kinase: AERYTH_12030.
Step 5: New starting compound: CDP => dCDP. dCDP + Thioredoxin disulfide + H2O <=> Thioredoxin + CDP (R02024, EC 1.17.4.1). Catalysed by ribonucleoside-diphosphate reductase alpha chain: AERYTH_07940, AERYTH_14705; ribonucleoside-diphosphate reductase beta chain: AERYTH_14710.
Step 6: dCDP <=> dCTP. ATP + dCDP <=> ADP + dCTP (R02326, EC 2.7.4.6). Catalysed by nucleoside-diphosphate kinase: AERYTH_12030.
Step 7: New starting compound: UDP <=> dUDP. dUDP + Thioredoxin disulfide + H2O <=> Thioredoxin + UDP (R02018, EC 1.17.4.1). Catalysed by ribonucleoside-diphosphate reductase alpha chain: AERYTH_07940, AERYTH_14705; ribonucleoside-diphosphate reductase beta chain: AERYTH_14710.
Step 8: dUDP <=> dUTP. ATP + dUDP <=> ADP + dUTP (R02331, EC 2.7.4.6). Catalysed by nucleoside-diphosphate kinase: AERYTH_12030.

Guanine ribonucleotide biosynthesis, IMP => GDP,GTP (module M00050, complete in this genome)
Step 1: IMP => Xanthosine 5'-phosphate. IMP + NAD+ + H2O <=> Xanthosine 5'-phosphate + NADH + H+ (R01130, EC 1.1.1.205). Catalysed by IMP dehydrogenase: AERYTH_02445, AERYTH_02460.
Step 2: Xanthosine 5'-phosphate => GMP. ATP + Xanthosine 5'-phosphate + Ammonia <=> AMP + Diphosphate + GMP (R01230, EC 6.3.5.2). Catalysed by GMP synthase (glutamine-hydrolysing): guaA (AERYTH_02505). Alternatively: ATP + Xanthosine 5'-phosphate + L-Glutamine + H2O <=> AMP + Diphosphate + GMP + L-Glutamate (R01231, EC 6.3.5.2). Catalysed by GMP synthase (glutamine-hydrolysing): guaA.
Step 3: GMP <=> GDP. ATP + GMP <=> ADP + GDP (R00332, EC 2.7.4.8). Catalysed by guanylate kinase: AERYTH_09620.
Step 4: GDP <=> GTP. ATP + GDP <=> ADP + GTP (R00330, EC 2.7.4.6). Catalysed by nucleoside-diphosphate kinase: AERYTH_12030.

Pyrimidine ribonucleotide biosynthesis, UMP => UDP/UTP,CDP/CTP (module M00052, complete in this genome)
Step 1: UMP <=> UDP. ATP + UMP <=> ADP + UDP (R00158, EC 2.7.4.22). Catalysed by uridylate kinase: pyrH (AERYTH_07470).
Step 2: UDP <=> UTP. ATP + UDP <=> ADP + UTP (R00156, EC 2.7.4.6). Catalysed by nucleoside-diphosphate kinase: AERYTH_12030.
Step 3: UTP => CTP. ATP + UTP + Ammonia <=> ADP + Orthophosphate + CTP (R00571, EC 6.3.4.2). Catalysed by CTP synthase: AERYTH_12330. Alternatively: ATP + UTP + L-Glutamine + H2O <=> ADP + Orthophosphate + CTP + L-Glutamate (R00573, EC 6.3.4.2). Catalysed by CTP synthase: AERYTH_12330.
Step 4: CTP <=> CDP. ATP + CDP <=> ADP + CTP (R00570, EC 2.7.4.6). Catalysed by nucleoside-diphosphate kinase: AERYTH_12030.

Adenine ribonucleotide biosynthesis, IMP => ADP,ATP (module M00049, complete in this genome)
Step 1: IMP => N6-(1,2-Dicarboxyethyl)-AMP. GTP + IMP + L-Aspartate <=> GDP + Orthophosphate + N6-(1,2-Dicarboxyethyl)-AMP (R01135, EC 6.3.4.4). Catalysed by adenylosuccinate synthase: AERYTH_03695.
Step 2: N6-(1,2-Dicarboxyethyl)-AMP => AMP. N6-(1,2-Dicarboxyethyl)-AMP <=> Fumarate + AMP (R01083, EC 4.3.2.2). Catalysed by adenylosuccinate lyase: AERYTH_03710.
Step 3: AMP <=> ADP. ATP + AMP <=> 2 ADP (R00127, EC 2.7.4.3). Catalysed by adenylate kinase: AERYTH_13555.
Step 4: ADP <=> ATP. ATP + NDP <=> ADP + Nucleoside triphosphate (R00331, EC 2.7.4.6). Catalysed by nucleoside-diphosphate kinase: AERYTH_12030.

Pyrimidine deoxyribonucleotide biosynthesis, UDP => dTTP (module M00938, partly present)
Step 1: UDP <=> dUDP. Reaction R02018 (AERYTH_07940, AERYTH_14705, AERYTH_14710), as in step 7 of module M00053.
Step 2: dUDP <=> dUTP. Reaction R02331 (AERYTH_12030), as in step 8 of module M00053.
Step 3: dUTP => dUMP. dUTP + H2O <=> dUMP + Diphosphate (R02100, EC 3.6.1.23). Catalysed by dUTP diphosphatase: AERYTH_08295.
Step 4: dUMP => dTMP. dUMP + 5,10-Methylenetetrahydrofolate <=> Dihydrofolate + dTMP (R02101, EC 2.1.1.45). Catalysed by thymidylate synthase: AERYTH_07710.
Step 5: dTMP => dTDP. Reaction R02094. No gene is listed for this step.
Step 6: dTDP <=> dTTP. ATP + dTDP <=> ADP + dTTP (R02093, EC 2.7.4.6). Catalysed by nucleoside-diphosphate kinase: AERYTH_12030.

Adenine ribonucleotide degradation, AMP => Urate (module M00958, partly present)
Step 1: AMP => IMP. Reaction R00181. No gene is listed for this step.
Step 2: IMP => Inosine. IMP + H2O <=> Inosine + Orthophosphate (R01126, EC 3.1.3.5). Catalysed by 5'-nucleotidase: AERYTH_12465.
Step 3: From the substrate of step 1: AMP => Adenosine. AMP + H2O <=> Adenosine + Orthophosphate (R00183, EC 3.1.3.5). Catalysed by 5'-nucleotidase: AERYTH_12465.
Step 4: Adenosine => Inosine. Adenosine + H2O <=> Inosine + Ammonia (R01560, EC 3.5.4.4). Catalysed by adenosine deaminase: AERYTH_03505, AERYTH_04125; purine-nucleoside/S-methyl-5'-thioadenosine phosphorylase / adenosine deaminase: AERYTH_10535.
Step 5: Inosine <=> Hypoxanthine. Inosine + Orthophosphate <=> Hypoxanthine + alpha-D-Ribose 1-phosphate (R01863, EC 2.4.2.1). Catalysed by purine-nucleoside phosphorylase: AERYTH_12595; purine-nucleoside/S-methyl-5'-thioadenosine phosphorylase / adenosine deaminase: AERYTH_10535.
Step 6: Hypoxanthine => Xanthine. Reaction R01768 or R01769. No gene is listed for this step.
Step 7: Xanthine => Urate. Reaction R02103 or R02107. No gene is listed for this step.

Guanine ribonucleotide degradation, GMP => Urate (module M00959, partly present)
Step 1: GMP => Guanosine. GMP + H2O <=> Guanosine + Orthophosphate (R01227, EC 3.1.3.5). Catalysed by 5'-nucleotidase: AERYTH_12465.
Step 2: Guanosine <=> Guanine. Guanosine + Orthophosphate <=> Guanine + alpha-D-Ribose 1-phosphate (R02147, EC 2.4.2.1). Catalysed by purine-nucleoside phosphorylase: AERYTH_12595; purine-nucleoside/S-methyl-5'-thioadenosine phosphorylase / adenosine deaminase: AERYTH_10535.
Step 3: Guanine => Xanthine. Guanine + H2O <=> Xanthine + Ammonia (R01676, EC 3.5.4.3). Catalysed by guanine deaminase: AERYTH_00610.
Step 4: Xanthine => Urate. Reaction R02103 or R02107. No gene is listed for this step.

Further reactions
- Adenine <=> AMP. AMP + Diphosphate <=> Adenine + 5-Phospho-alpha-D-ribose 1-diphosphate (R00190, EC 2.4.2.7). Catalysed by adenine phosphoribosyltransferase: AERYTH_09845.
- Hypoxanthine => IMP. IMP + Diphosphate <=> Hypoxanthine + 5-Phospho-alpha-D-ribose 1-diphosphate (R01132, EC 2.4.2.8). Catalysed by hypoxanthine phosphoribosyltransferase: AERYTH_02835.
- GMP => IMP. IMP + Ammonia + NADP+ <=> GMP + NADPH + H+ (R01134, EC 1.7.1.7). Catalysed by GMP reductase: AERYTH_14090.
- dGTP => Deoxyguanosine. dGTP + H2O <=> Deoxyguanosine + Triphosphate (R01856, EC 3.1.5.1). Catalysed by dGTPase: AERYTH_11255.
- dGMP => Deoxyguanosine. dGMP + H2O <=> Deoxyguanosine + Orthophosphate (R01968, EC 3.1.3.5). Catalysed by 5'-nucleotidase: AERYTH_12465.
- Deoxyguanosine <=> Guanine. Deoxyguanosine + Orthophosphate <=> Guanine + 2-Deoxy-D-ribose 1-phosphate (R01969, EC 2.4.2.1). Catalysed by purine-nucleoside phosphorylase: AERYTH_12595.
- Guanine => GMP. GMP + Diphosphate <=> Guanine + 5-Phospho-alpha-D-ribose 1-diphosphate (R01229, EC 2.4.2.8). Catalysed by hypoxanthine phosphoribosyltransferase: AERYTH_02835.
- dGMP <=> dGDP. ATP + dGMP <=> ADP + dGDP (R02090, EC 2.7.4.8). Catalysed by guanylate kinase: AERYTH_09620.
- Uracil => UMP. UMP + Diphosphate <=> Uracil + 5-Phospho-alpha-D-ribose 1-diphosphate (R00966, EC 2.4.2.9). Catalysed by uracil phosphoribosyltransferase: AERYTH_13680, AERYTH_15320; pyrimidine operon attenuation protein / uracil phosphoribosyltransferase: AERYTH_09660.
- UMP => Uridine. UMP + H2O <=> Uridine + Orthophosphate (R00963, EC 3.1.3.5). Catalysed by 5'-nucleotidase: AERYTH_12465.
- Uridine => UMP. ATP + Uridine <=> ADP + UMP (R00964, EC 2.7.1.48). Catalysed by uridine kinase: AERYTH_04135.
- Uridine => UMP. GTP + Uridine <=> GDP + UMP (R00968, EC 2.7.1.48). Catalysed by uridine kinase: AERYTH_04135.
- CMP => Cytidine. CMP + H2O <=> Cytidine + Orthophosphate (R00511, EC 3.1.3.5). Catalysed by 5'-nucleotidase: AERYTH_12465.
- Cytidine => CMP. ATP + Cytidine <=> ADP + CMP (R00513, EC 2.7.1.48). Catalysed by uridine kinase: AERYTH_04135.
- CMP <=> CDP. ATP + CMP <=> ADP + CDP (R00512, EC 2.7.4.25). Catalysed by CMP/dCMP kinase: AERYTH_12285.
- Cytidine => CMP. GTP + Cytidine <=> GDP + CMP (R00517, EC 2.7.1.48). Catalysed by uridine kinase: AERYTH_04135.
- Cytidine => Uridine. Cytidine + H2O <=> Uridine + Ammonia (R01878, EC 3.5.4.5). Catalysed by cytidine deaminase: AERYTH_04090.
- dUMP => Deoxyuridine. dUMP + H2O <=> Deoxyuridine + Orthophosphate (R02102, EC 3.1.3.5). Catalysed by 5'-nucleotidase: AERYTH_12465.
- Deoxyuridine => dUMP. ATP + Deoxyuridine <=> ADP + dUMP (R02099, EC 2.7.1.21). Catalysed by thymidine kinase: AERYTH_08245.
- dCMP => Deoxycytidine. dCMP + H2O <=> Deoxycytidine + Orthophosphate (R01664, EC 3.1.3.5). Catalysed by 5'-nucleotidase: AERYTH_12465.
- dCMP <=> dCDP. ATP + dCMP <=> ADP + dCDP (R01665, EC 2.7.4.25). Catalysed by CMP/dCMP kinase: AERYTH_12285.
- Deoxycytidine => Deoxyuridine. Deoxycytidine + H2O <=> Deoxyuridine + Ammonia (R02485, EC 3.5.4.5). Catalysed by cytidine deaminase: AERYTH_04090.
- dCTP => dUTP. dCTP + H2O <=> dUTP + Ammonia (R02325, EC 3.5.4.13). Catalysed by dCTP deaminase: AERYTH_00800.
- dTMP => Thymidine. dTMP + H2O <=> Thymidine + Orthophosphate (R01569, EC 3.1.3.5). Catalysed by 5'-nucleotidase: AERYTH_12465.
- Thymidine => dTMP. ATP + Thymidine <=> ADP + dTMP (R01567, EC 2.7.1.21). Catalysed by thymidine kinase: AERYTH_08245.
- Thymidine <=> Thymine. Thymidine + Orthophosphate <=> Thymine + 2-Deoxy-D-ribose 1-phosphate (R01570, EC 2.4.2.4). Catalysed by thymidine phosphorylase: AERYTH_04100.
- dTTP => dTMP. dTTP + H2O <=> dTMP + Diphosphate (R11323, EC 3.6.1.-). Catalysed by nucleoside triphosphate pyrophosphatase: AERYTH_04905.
- Adenosine <=> AMP. ATP + Adenosine <=> ADP + AMP (R00185, EC 2.7.1.20). Catalysed by adenosine kinase: AERYTH_10760.
- Adenosine <=> Adenine. Adenosine + Orthophosphate <=> Adenine + alpha-D-Ribose 1-phosphate (R01561, EC 2.4.2.1). Catalysed by purine-nucleoside phosphorylase: AERYTH_12595; purine-nucleoside/S-methyl-5'-thioadenosine phosphorylase / adenosine deaminase: AERYTH_10535.
- Xanthine => Xanthosine 5'-phosphate. Xanthosine 5'-phosphate + Diphosphate <=> Xanthine + 5-Phospho-alpha-D-ribose 1-diphosphate (R02142, EC 2.4.2.8). Catalysed by hypoxanthine phosphoribosyltransferase: AERYTH_02835.
- Xanthosine 5'-phosphate => Xanthosine. Xanthosine 5'-phosphate + H2O <=> Xanthosine + Orthophosphate (R02719, EC 3.1.3.5). Catalysed by 5'-nucleotidase: AERYTH_12465.
- Xanthosine <=> Xanthine. Xanthosine + Orthophosphate <=> Xanthine + alpha-D-Ribose 1-phosphate (R02297, EC 2.4.2.1). Catalysed by purine-nucleoside phosphorylase: AERYTH_12595.
- UTP => UMP. UTP + H2O <=> UMP + Diphosphate (R00662, EC 3.6.1.-). Catalysed by nucleoside triphosphate pyrophosphatase: AERYTH_04905.
- CTP => CMP. CTP + H2O <=> CMP + Diphosphate (R00515, EC 3.6.1.-). Catalysed by nucleoside triphosphate pyrophosphatase: AERYTH_04905.
- XTP => Xanthosine 5'-phosphate. XTP + H2O <=> Xanthosine 5'-phosphate + Diphosphate (R02720, EC 3.6.1.66). Catalysed by XTP/dITP diphosphohydrolase: AERYTH_05580.
- dIDP <=> dITP. ATP + dIDP <=> ADP + dITP (R03530, EC 2.7.4.6). Catalysed by nucleoside-diphosphate kinase: AERYTH_12030.
- dITP => 2'-Deoxyinosine 5'-phosphate. dITP + H2O <=> 2'-Deoxyinosine 5'-phosphate + Diphosphate (R03531, EC 3.6.1.66). Catalysed by XTP/dITP diphosphohydrolase: AERYTH_05580.
- 2'-Deoxyinosine 5'-phosphate => Deoxyinosine. 2'-Deoxyinosine 5'-phosphate + H2O <=> Deoxyinosine + Orthophosphate (R12958, EC 3.1.3.5). Catalysed by 5'-nucleotidase: AERYTH_12465.
- Deoxyinosine <=> Hypoxanthine. Deoxyinosine + Orthophosphate <=> Hypoxanthine + 2-Deoxy-D-ribose 1-phosphate (R02748, EC 2.4.2.1). Catalysed by purine-nucleoside phosphorylase: AERYTH_12595.
- IDP <=> ITP. ATP + IDP <=> ADP + ITP (R00722, EC 2.7.4.6). Catalysed by nucleoside-diphosphate kinase: AERYTH_12030.
- dAMP <=> dADP. ATP + dAMP <=> ADP + dADP (R01547, EC 2.7.4.3). Catalysed by adenylate kinase: AERYTH_13555.
- dAMP => Deoxyadenosine. dAMP + H2O <=> Deoxyadenosine + Orthophosphate (R02088, EC 3.1.3.5). Catalysed by 5'-nucleotidase: AERYTH_12465.
- Deoxyadenosine => Deoxyinosine. Deoxyadenosine + H2O <=> Deoxyinosine + Ammonia (R02556, EC 3.5.4.4). Catalysed by adenosine deaminase: AERYTH_03505, AERYTH_04125.
- Deoxyadenosine <=> Adenine. Deoxyadenosine + Orthophosphate <=> Adenine + 2-Deoxy-D-ribose 1-phosphate (R02557, EC 2.4.2.1). Catalysed by purine-nucleoside phosphorylase: AERYTH_12595.

Modules complete in this genome
- Adenine ribonucleotide biosynthesis, IMP => ADP,ATP (M00049)
- Guanine ribonucleotide biosynthesis, IMP => GDP,GTP (M00050)
- Pyrimidine ribonucleotide biosynthesis, UMP => UDP/UTP,CDP/CTP (M00052)
- Deoxyribonucleotide biosynthesis, ADP/GDP/CDP/UDP => dATP/dGTP/dCTP/dUTP (M00053)
